Plastoquinone biosynthesis in an organism or community that the file does not name
Subsystem of Model Exported from COBRA Toolbox (emilpaulitz/PCM), a genome-scale metabolic model of an organism or community that the file does not name. It holds 5 reactions and 10 genes.

1. L-tyrosine:2-oxoglutarate aminotransferase, EC 2.6.1.1, 2.6.1.9
   alpha-Ketoglutarate, 2-Oxoglutarate + H+, proton + L-Tyrosine <-> Glutamate + 3-(4-Hydroxyphenyl)pyruvate  (chloroplast)
   Genes: AT4G31990 or AT5G11520 or AT1G71920 or AT5G10330 or AT2G22250
   Rhea 15093, 15094; KEGG R00734; MetaNetX MNXR105000

2. 4-hydroxyphenylpyruvate:oxygen oxidoreductase (hydroxylating,decarboxylating); 1.13.11.27
   O2, oxygen + 3-(4-Hydroxyphenyl)pyruvate -> CO2, carbon dioxide + Homogentisate  (chloroplast)
   Genes: AT1G06570
   Rhea 16189, 16190; KEGG R02521; MetaNetX MNXR94843

3. all-trans-nonaprenyl-diphosphate:homogentisate nonaprenyltransferase (decarboxylating); 2.5.1.117
   all-trans-Nonaprenyl diphosphate + Homogentisate <-> CO2, carbon dioxide + Diphosphate, Pyrophosphate + 3 H+, proton + 2-Methyl-6-solanyl-1,4-benzoquinol  (chloroplast)
   Genes: AT3G11945
   KEGG R08782; MetaNetX MNXR196180

4. geranylgeranyl-diphosphate:isopentenyl-diphosphate transtransferase (adding 5 isopentenyl units; 2.5.1.85
   3 H+, proton + 5 [PR0101] Isopentenyl_diphosphate + Geranylgeranyl_diphosphate -> 5 Diphosphate, Pyrophosphate + all-trans-Nonaprenyl diphosphate  (chloroplast)
   Genes: AT1G17050 or AT1G78510
   Rhea 27594, 27595; KEGG R09251; MetaNetX MNXR112686

5. S-adenosyl-L-methionine:2-methyl-6-solanyl-1,4-benzoquinol C3-methyltransferase, EC 2.1.1.295
   S-Adenosylmethionine + 2-Methyl-6-solanyl-1,4-benzoquinol -> Adenosylhomocysteine + H+, proton + Plastoquinol-9  (chloroplast)
   Genes: AT3G63410
   KEGG R10709; MetaNetX MNXR196387